Valine, leucine and isoleucine biosynthesis - Streptococcus agalactiae ILRI005
KEGG pathway sagi00290
Organism: Streptococcus agalactiae ILRI005 (Prokaryotes > Bacteria > Bacilli > Streptococcus)
Genes are placed on KEGG's reference pathway by orthology. The organism may not use every step.
Class: Metabolism > Amino acid metabolism

Reactions:
  Pyruvate => (S)-2-Acetolactate. (S)-2-Acetolactate + CO2 <=> 2 Pyruvate (R00226, EC 2.2.1.6). Catalysed by acetolactate synthase I/II/III large subunit: MSA_13150.
  3-Methyl-2-oxobutanoic acid => L-Valine. L-Valine + 2-Oxoglutarate <=> 3-Methyl-2-oxobutanoic acid + L-Glutamate (R01214, EC 2.6.1.42). Catalysed by branched-chain amino acid aminotransferase: MSA_12700.
  2-Oxobutanoate => (S)-2-Aceto-2-hydroxybutanoate. Pyruvate + 2-Oxobutanoate <=> (S)-2-Aceto-2-hydroxybutanoate + CO2 (R08648, EC 2.2.1.6). Catalysed by acetolactate synthase I/II/III large subunit: MSA_13150.
  (S)-3-Methyl-2-oxopentanoic acid => L-Isoleucine. L-Isoleucine + 2-Oxoglutarate <=> (S)-3-Methyl-2-oxopentanoic acid + L-Glutamate (R02199, EC 2.6.1.42). Catalysed by branched-chain amino acid aminotransferase: MSA_12700.
  3-Methyl-2-oxobutanoic acid <=> L-Valine. L-Valine + Pyruvate <=> 3-Methyl-2-oxobutanoic acid + L-Alanine (R01215, EC 2.6.1.66). Catalysed by alanine-synthesizing transaminase: MSA_18010.
  L-Leucine <=> 4-Methyl-2-oxopentanoate. L-Leucine + 2-Oxoglutarate <=> 4-Methyl-2-oxopentanoate + L-Glutamate (R01090, EC 2.6.1.42). Catalysed by branched-chain amino acid aminotransferase: MSA_12700.
